125 (SBRG/bigg_models): Valine, Leucine, and Isoleucine Metabolism
Organism: an organism or community that the file does not name
16 reactions and 15 genes.

- (R)-2,3-Dihydroxy-3-methylbutanoate → H2O + 3-Methyl-2-oxobutanoate in the cytosol. Dihydroxy-acid dehydratase (2,3-dihydroxy-3-methylbutanoate) (EC 4.2.1.9), encoded by ECB_03649.
- H2O + Acetyl-CoA + 3-Methyl-2-oxobutanoate → Coenzyme A + H+ + 3-Carboxy-3-hydroxy-4-methylpentanoate in the cytosol. 2-isopropylmalate synthase (EC 2.3.3.13), encoded by ECB_00076.
- H2O + 2-Isopropylmaleate ⇌ 3-Carboxy-3-hydroxy-4-methylpentanoate in the cytosol. 2-isopropylmalate hydratase (EC 4.2.1.33), encoded by ECB_00073 and ECB_00074.
- L-Valine + 2-Oxoglutarate ⇌ L-Glutamate + 3-Methyl-2-oxobutanoate in the cytosol. Valine transaminase (EC 2.6.1.42, 2.6.1.6), encoded by ECB_03648.
- L-Alanine + 3-Methyl-2-oxobutanoate ⇌ L-Valine + Pyruvate in the cytosol. Valine-pyruvate aminotransferase (EC 2.6.1.66), encoded by ECB_03424.
- Pyruvate + 2-Oxobutanoate + H+ → (S)-2-Aceto-2-hydroxybutanoate + CO2 in the cytosol. 2-aceto-2-hydroxybutanoate synthase (EC 2.2.1.6), encoded by (ECB_03554 and ECB_03555) or (ECB_00079 and ECB_00080).
- Nicotinamide adenine dinucleotide phosphate - reduced + H+ + (S)-2-Aceto-2-hydroxybutanoate ⇌ Nicotinamide adenine dinucleotide phosphate + (R)-2,3-Dihydroxy-3-methylpentanoate in the cytosol. Ketol-acid reductoisomerase (2-Acetolactate) (EC 1.1.1.86), encoded by ECB_03652.
- (R)-2,3-Dihydroxy-3-methylpentanoate → H2O + (S)-3-Methyl-2-oxopentanoate in the cytosol. Dihydroxy-acid dehydratase (2,3-dihydroxy-3-methylpentanoate) (EC 4.2.1.9), encoded by ECB_03649.
- L-Isoleucine + 2-Oxoglutarate ⇌ (S)-3-Methyl-2-oxopentanoate + L-Glutamate in the cytosol. Isoleucine transaminase (EC 2.6.1.42), encoded by ECB_03648.
- L-Glutamate + 4-Methyl-2-oxopentanoate → 2-Oxoglutarate + L-Leucine in the cytosol. Leucine transaminase (irreversible) (EC 2.6.1.42, 2.6.1.6, 2.6.1.67), encoded by ECB_03648 or ECB_03926.
- 2 Pyruvate + H+ → CO2 + (S)-2-Acetolactate in the cytosol. Acetolactate synthase (EC 2.2.1.6), encoded by (ECB_03554 and ECB_03555) or (ECB_00079 and ECB_00080).
- Nicotinamide adenine dinucleotide phosphate + (R)-2,3-Dihydroxy-3-methylbutanoate ⇌ (S)-2-Acetolactate + Nicotinamide adenine dinucleotide phosphate - reduced + H+ in the cytosol. Ketol-acid reductoisomerase (2,3-dihydroxy-3-methylbutanoate) (EC 1.1.1.383, 1.1.1.86), encoded by ECB_03652.
- 3-Carboxy-2-hydroxy-4-methylpentanoate + Nicotinamide adenine dinucleotide → Nicotinamide adenine dinucleotide - reduced + 3-Carboxy-4-methyl-2-oxopentanoate + H+ in the cytosol. 3-isopropylmalate dehydrogenase (EC 1.1.1.85), encoded by ECB_00075.
- 3-Carboxy-4-methyl-2-oxopentanoate + H+ → CO2 + 4-Methyl-2-oxopentanoate in the cytosol. 2-Oxo-4-methyl-3-carboxypentanoate decarboxylation (EC 1.1.1.85), spontaneous (no gene).
- 3-Carboxy-2-hydroxy-4-methylpentanoate ⇌ H2O + 2-Isopropylmaleate in the cytosol. 3-isopropylmalate dehydratase (EC 4.2.1.33), encoded by ECB_00073 and ECB_00074.
- L-Threonine → 2-Oxobutanoate + Ammonium in the cytosol. L-threonine deaminase (EC 4.3.1.19), encoded by ECB_02984 or ECB_03650.

Genes: ECB_03554, ECB_03555, ECB_00079, ECB_00080, ECB_03649, ECB_03648, ECB_00075, ECB_00073, ECB_00074, ECB_00076, ECB_03652, ECB_03926, ECB_02984, ECB_03650, ECB_03424